Ubiquinone and other terpenoid-quinone biosynthesis - Herbaspirillum sp. DW155
KEGG pathway hew00130
Organism: Herbaspirillum sp. DW155 (Prokaryotes > Bacteria > Betaproteobacteria > Herbaspirillum)
The steps and any description are KEGG's general ones. This genome's genes are matched to them by orthology.
Class: Metabolism > Metabolism of cofactors and vitamins

Ubiquinone (UQ), also called coenzyme Q, and plastoquinone (PQ) are electron carriers in oxidative phosphorylation and photosynthesis, respectively. The quinoid nucleus of ubiquinone is derived from the shikimate pathway; 4-hydroxybenzoate is directly formed from chorismate in bacteria, while it can be formed from either chorismate or tyrosine in yeast. The following biosynthesis of terpenoid moiety involves reactions of prenylation, decarboxylation, and three hydroxylations alternating with three methylations. The order of these reactions are somewhat different between bacteria and yeast. Phylloquinone (vitamin K1), menaquinone (vitamin K2), and tocopherol (vitamin E) are fat-soluble vitamins. Phylloquinone is a compound present in all photosynthetic plants serving as a cofactor for photosystem I-mediated electron transport. Menaquinone is an obligatory component of the electron-transfer pathway in bacteria.

## Ubiquinone biosynthesis, prokaryotes, chorismate (+ polyprenyl-PP) => ubiquinol (module M00117, complete in this genome)
1. Chorismate <=> 4-Hydroxybenzoate. 4-Hydroxybenzoate + Pyruvate <=> Chorismate (R01302, EC 4.1.3.40). Catalysed by chorismate lyase: HBDW_03740.
2. 4-Hydroxybenzoate + all-trans-Polyprenyl diphosphate => 4-Hydroxy-3-polyprenylbenzoate. all-trans-Polyprenyl diphosphate + 4-Hydroxybenzoate <=> 4-Hydroxy-3-polyprenylbenzoate + Diphosphate (R05000, EC 2.5.1.39). Catalysed by 4-hydroxybenzoate polyprenyltransferase: ubiA (HBDW_38830).
3. 4-Hydroxy-3-polyprenylbenzoate => 2-Polyprenylphenol. 2-Polyprenylphenol + CO2 <=> 4-Hydroxy-3-polyprenylbenzoate (R04985, EC 4.1.1.98). Catalysed by 4-hydroxy-3-polyprenylbenzoate decarboxylase: ubiD (HBDW_36900); flavin prenyltransferase: HBDW_40590.
4. 2-Polyprenylphenol => 2-Polyprenyl-6-hydroxyphenol. 2-Polyprenylphenol + NADPH + H+ + Oxygen <=> 2-Polyprenyl-6-hydroxyphenol + NADP+ + H2O (R08768, EC 1.14.13.240). Catalysed by 2-polyprenylphenol 6-hydroxylase: HBDW_43260.
5. 2-Polyprenyl-6-hydroxyphenol => 2-Polyprenyl-6-methoxyphenol. 2-Polyprenyl-6-hydroxyphenol + S-Adenosyl-L-methionine <=> 2-Polyprenyl-6-methoxyphenol + S-Adenosyl-L-homocysteine (R08769, EC 2.1.1.222). Catalysed by 2-polyprenyl-6-hydroxyphenyl methylase / 3-demethylubiquinone-9 3-methyltransferase: ubiG (HBDW_38000).
6. 2-Polyprenyl-6-methoxyphenol => 2-Methoxy-6-all-trans-polyprenyl-1,4-benzoquinol. 2-Polyprenyl-6-methoxyphenol + Oxygen <=> 2-Methoxy-6-all-trans-polyprenyl-1,4-benzoquinol + H2O (R12658, EC 1.14.13.-). Catalysed by 2-octaprenyl-6-methoxyphenol hydroxylase: HBDW_06840.
7. 2-Methoxy-6-all-trans-polyprenyl-1,4-benzoquinol => 5-Methoxy-2-methyl-3-(all-trans-polyprenyl)benzene-1,4-diol. S-Adenosyl-L-methionine + 2-Methoxy-6-all-trans-polyprenyl-1,4-benzoquinol <=> S-Adenosyl-L-homocysteine + 5-Methoxy-2-methyl-3-(all-trans-polyprenyl)benzene-1,4-diol (R09737, EC 2.1.1.201). Catalysed by demethylmenaquinone methyltransferase / 2-methoxy-6-polyprenyl-1,4-benzoquinol methylase: ubiE (HBDW_40060).
8. 5-Methoxy-2-methyl-3-(all-trans-polyprenyl)benzene-1,4-diol => 3-Demethylubiquinol. 5-Methoxy-2-methyl-3-(all-trans-polyprenyl)benzene-1,4-diol + Reduced acceptor + Oxygen <=> 3-Demethylubiquinol + Acceptor + H2O (R12067, EC 1.14.99.60). Catalysed by 3-demethoxyubiquinol 3-hydroxylase: coq7 (HBDW_39340).
9. 3-Demethylubiquinol => Ubiquinol. S-Adenosyl-L-methionine + 3-Demethylubiquinol <=> S-Adenosyl-L-homocysteine + Ubiquinol (R12657, EC 2.1.1.64). Catalysed by 2-polyprenyl-6-hydroxyphenyl methylase / 3-demethylubiquinone-9 3-methyltransferase: ubiG.

## Further reactions
Demethylmenaquinol => Menaquinol. Demethylmenaquinol + S-Adenosyl-L-methionine <=> Menaquinol + S-Adenosyl-L-homocysteine (R09736, EC 2.1.1.163). Catalysed by demethylmenaquinone methyltransferase / 2-methoxy-6-polyprenyl-1,4-benzoquinol methylase: ubiE.
Phylloquinone => Phylloquinol. Phylloquinone + NADH + H+ <=> Phylloquinol + NAD+ (R03816, EC 1.6.5.2). Catalysed by NAD(P)H dehydrogenase (quinone): wrbA (HBDW_34100), HBDW_36820.
Links 2-Polyprenyl-3-methyl-6-methoxy-1,4-benzoquinone and 2-Polyprenyl-3-methyl-5-hydroxy-6-methoxy-1,4-benzoquinone. 2-Polyprenyl-3-methyl-6-methoxy-1,4-benzoquinone + Reduced acceptor + Oxygen <=> 2-Polyprenyl-3-methyl-5-hydroxy-6-methoxy-1,4-benzoquinone + Acceptor + H2O (R08775, EC 1.14.13.-). Catalysed by 3-demethoxyubiquinol 3-hydroxylase: coq7.
Menaquinone => Menaquinol. Menaquinone + H+ + NADH <=> Menaquinol + NAD+ (R02964, EC 1.6.5.2). Catalysed by NAD(P)H dehydrogenase (quinone): wrbA, HBDW_36820.
3-(4-Hydroxyphenyl)pyruvate => Homogentisate. 3-(4-Hydroxyphenyl)pyruvate + Oxygen <=> Homogentisate + CO2 (R02521, EC 1.13.11.27). Catalysed by 4-hydroxyphenylpyruvate dioxygenase: hppD (HBDW_15510), HBDW_38490.
4-Hydroxybenzoyl-CoA => 4-Hydroxybenzoate. 4-Hydroxybenzoyl-CoA + H2O <=> 4-Hydroxybenzoate + CoA (R01301, EC 3.1.2.23). Catalysed by 4-hydroxybenzoyl-CoA thioesterase: HBDW_41000.
2-Polyprenyl-6-methoxyphenol + Oxygen <=> 2-Polyprenyl-6-methoxy-1,4-benzoquinone + H2O (R08773, EC 1.14.13.-). Catalysed by 2-octaprenyl-6-methoxyphenol hydroxylase: HBDW_06840.
2-Polyprenyl-6-methoxy-1,4-benzoquinone + S-Adenosyl-L-methionine <=> 2-Polyprenyl-3-methyl-6-methoxy-1,4-benzoquinone + S-Adenosyl-L-homocysteine (R08774). Catalysed by demethylmenaquinone methyltransferase / 2-methoxy-6-polyprenyl-1,4-benzoquinol methylase: ubiE.

## Modules complete in this genome
Ubiquinone biosynthesis, prokaryotes, chorismate (+ polyprenyl-PP) => ubiquinol (M00117)
